One subsystem of CL_bin_20_pep (JianfengLiu1/Biohydrogen_GEMs_iMeta), a genome-scale metabolic model of an organism or community that the file does not name: 31 reactions and 11 genes.
The model file names no subsystems; reactions are grouped by the subsystem or pathway that their identifiers have in BiGG, VMH, KEGG or MetaCyc, so a group may be only a fragment of its pathway.

- 2-Dehydro-D-gluconate + H+ + Nicotinamide adenine dinucleotide - reduced -> D-Gluconate + Nicotinamide adenine dinucleotide in the cytosol. 2-dehydro-D-gluconate reductase (NADH), encoded by CL_bin_20_GM001728. Rhea 27910, 27911; MetaNetX MNXR94783.
- D-Gluconate + Nicotinamide adenine dinucleotide <-> 5-Dehydro-D-gluconate + H+ + Nicotinamide adenine dinucleotide - reduced in the cytosol. 5-keto-D-gluconate 5-reductase, no gene assigned.
- 5-Dehydro-D-gluconate + H+ + Nicotinamide adenine dinucleotide - reduced <-> L-Idonate + Nicotinamide adenine dinucleotide in the cytosol. L-idonate 5-dehydrogenase (EC 1.1.1.264, 1.1.1.366), no gene assigned. Rhea 21172, 21173; KEGG R05683; MetaNetX MNXR100801.
- 2-Dehydro-D-gluconate + H+ + Nicotinamide adenine dinucleotide phosphate - reduced -> D-Gluconate + Nicotinamide adenine dinucleotide phosphate in the cytosol. 2-dehydro-D-gluconate reductase (NADPH) (EC 1.1.1.215), encoded by CL_bin_20_GM001728. Rhea 16653, 16654; KEGG R01739; MetaNetX MNXR94784.
- Methanol + Nicotinamide adenine dinucleotide <-> Formaldehyde + H+ + Nicotinamide adenine dinucleotide - reduced in the cytosol. Alcohol dehydrogenase (methanol) (EC 1.1.1.244), encoded by CL_bin_20_GM001386. Rhea 19401, 19402; KEGG R00605; MetaNetX MNXR95708.
- Acetaldehyde + H2O + Nicotinamide adenine dinucleotide -> Acetate + 2 H+ + Nicotinamide adenine dinucleotide - reduced in the cytosol. Aldehyde dehydrogenase (acetaldehyde, NAD) (EC 1.2.1.3, 1.2.1.5), encoded by CL_bin_20_GM001154. Rhea 25294, 25295; KEGG R00710; MetaNetX MNXR95749.
- L-Arginine + H2O -> L-Citrulline + Ammonium in the cytosol. Arginine deiminase (EC 3.5.3.6), encoded by CL_bin_20_GM000457. Rhea 19597, 19598; KEGG R00552; MetaNetX MNXR95941.
- 2,5-diketo-D-gluconate + H+ + Nicotinamide adenine dinucleotide phosphate - reduced -> 2-Dehydro-L-gulonate + Nicotinamide adenine dinucleotide phosphate in the cytosol. 2,5-diketo-D-gluconate reductase, no gene assigned. MetaNetX MNXR97489.
- 2-Dehydro-L-gulonate + H+ + Nicotinamide adenine dinucleotide - reduced -> D-Gluconate + Nicotinamide adenine dinucleotide in the cytosol. 2-Dehydro-L-gulonate reductase to gluconate (NADH), encoded by CL_bin_20_GM001728. MetaNetX MNXR94785.
- 2-Dehydro-L-gulonate + H+ + Nicotinamide adenine dinucleotide phosphate - reduced -> D-Gluconate + Nicotinamide adenine dinucleotide phosphate in the cytosol. 2-Dehydro-L-gulonate reductase to gluconate (NADPH), encoded by CL_bin_20_GM001728. MetaNetX MNXR94786.
- 2-Dehydro-L-gulonate + H+ + Nicotinamide adenine dinucleotide - reduced -> L-Idonate + Nicotinamide adenine dinucleotide in the cytosol. 2-dehydro-L-gulonate reductase (NADH), encoded by CL_bin_20_GM001728. MetaNetX MNXR94787.
- 2-Dehydro-L-gulonate + H+ + Nicotinamide adenine dinucleotide phosphate - reduced -> L-Idonate + Nicotinamide adenine dinucleotide phosphate in the cytosol. 2-dehydro-L-gulonate reductase (NADPH), encoded by CL_bin_20_GM001728. MetaNetX MNXR94788.
- 2,5-diketo-D-gluconate + H+ + Nicotinamide adenine dinucleotide - reduced -> 5-Dehydro-D-gluconate + Nicotinamide adenine dinucleotide in the cytosol. 2,5-diketo-D-gluconate reductase (NADH), encoded by CL_bin_20_GM001728. Rhea 30103, 30104; MetaNetX MNXR97490.
- 2,5-diketo-D-gluconate + H+ + Nicotinamide adenine dinucleotide phosphate - reduced -> 5-Dehydro-D-gluconate + Nicotinamide adenine dinucleotide phosphate in the cytosol. 2,5-diketo-D-gluconate reductase (NADPH) (EC 1.1.1.215), encoded by CL_bin_20_GM001728. Rhea 27634, 27635; KEGG R08879; MetaNetX MNXR97491.
- ATP + D-Fructose -> ADP + D-Fructose 6-phosphate + H+ in the cytosol. Hexokinase (D-fructose:ATP) (EC 2.7.1.1, 2.7.1.4), encoded by CL_bin_20_GM001218. KEGG R00867; MetaNetX MNXR100614.
- 3-Phosphohydroxypyruvate + H2O -> Hydroxypyruvate + Phosphate in the cytosol. 3-phosphohydroxypyruvate phosphatase, no gene assigned.
- Hydroxypyruvate <-> 2-Hydroxy-3-oxopropanoate in the cytosol. Hydroxypyruvate isomerase (EC 5.3.1.22), no gene assigned. Rhea 11952, 11953; KEGG R01394; MetaNetX MNXR100692.
- 2-Hydroxy-3-oxopropanoate + H+ + Nicotinamide adenine dinucleotide - reduced <-> (R)-Glycerate + Nicotinamide adenine dinucleotide in the cytosol. Tartronate semialdehyde reductase (EC 1.1.1.60), no gene assigned. Rhea 18845, 18846; KEGG R01745; MetaNetX MNXR100682.
- H+ + Hydroxypyruvate + Nicotinamide adenine dinucleotide - reduced -> (R)-Glycerate + Nicotinamide adenine dinucleotide in the cytosol. Hydroxypyruvate reductase (NADH) (EC 1.1.1.26, 1.1.1.29, 1.1.1.81), encoded by CL_bin_20_GM001728. Rhea 17905, 17906; KEGG R01388; MetaNetX MNXR100325.
- H+ + Hydroxypyruvate + Nicotinamide adenine dinucleotide phosphate - reduced -> (R)-Glycerate + Nicotinamide adenine dinucleotide phosphate in the cytosol. Hydroxypyruvate reductase (NADPH) (EC 1.1.1.79, 1.1.1.81), encoded by CL_bin_20_GM001728. Rhea 18657, 18658; KEGG R01392; MetaNetX MNXR100336.
- 2-Inosose + H+ + Nicotinamide adenine dinucleotide phosphate - reduced -> Myo-Inositol + Nicotinamide adenine dinucleotide phosphate in the cytosol. Ketoinositol reductase, no gene assigned. MetaNetX MNXR100838.
- 2-Phosphoglycolate + H2O -> Glycolate + Phosphate in the cytosol. Phosphoglycolate phosphatase (EC 3.1.3.18), encoded by CL_bin_20_GM001811. Rhea 14369, 14370; KEGG R01334; MetaNetX MNXR102543.
- Glycolate + Ubiquinone-8 -> Glyoxylate + Ubiquinol-8 in the cytosol. Glycolate oxidase, no gene assigned. MetaNetX MNXR100339.
- D-Glucose 1-phosphate <-> D-Glucose 6-phosphate in the cytosol. Phosphoglucomutase (EC 5.4.2.2, 5.4.2.5, 5.4.2.8), encoded by CL_bin_20_GM000712. KEGG R08639; MetaNetX MNXR102548.
- D-Mannose 1-phosphate <-> D-Mannose 6-phosphate in the cytosol. Phosphomannomutase (EC 5.4.2.8), encoded by CL_bin_20_GM000765. Rhea 11140, 11141; KEGG R01818; MetaNetX MNXR101729.
- H2O + D-Mannose 6-phosphate -> D-Mannose + Phosphate in the cytosol. Mannose 6-phosphate phosphatase, no gene assigned. Rhea 28554, 28555; MetaNetX MNXR101671.
- Phosphate + Propanoyl-CoA -> Coenzyme A + Propanoyl phosphate in the cytosol. Phosphate acetyltransferase (EC 2.3.1.222, 2.3.1.8), no gene assigned. Rhea 28046, 28047; KEGG R00921; MetaNetX MNXR102416.
- ADP + Propanoyl phosphate <-> ATP + Propionate (n-C3:0) in the cytosol. Propionate kinase (EC 2.7.2.15), encoded by CL_bin_20_GM000162. MetaNetX MNXR95897.
- UDPglucose <-> UDPgalactose in the cytosol. UDPglucose 4-epimerase (EC 5.1.3.2), encoded by CL_bin_20_GM001563. Rhea 22168, 22169; KEGG R00291; MetaNetX MNXR143428.
- ATP + Coenzyme A + Phenylacetic acid -> AMP + Phenylacetyl-CoA + Diphosphate in the cytosol. Phenylacetate-CoA ligase (EC 6.2.1.30), encoded by CL_bin_20_GM000169. Rhea 20956, 20957; KEGG R02539; MetaNetX MNXR102315.
- H2O + Phenylacetyl-CoA -> Coenzyme A + H+ + Phenylacetic acid in the cytosol. Phenylacetyl-CoA thioesterase, no gene assigned.

Genes: CL_bin_20_GM001728, CL_bin_20_GM001386, CL_bin_20_GM001154, CL_bin_20_GM000457, CL_bin_20_GM001218, CL_bin_20_GM000169, CL_bin_20_GM001811, CL_bin_20_GM000712, CL_bin_20_GM000765, CL_bin_20_GM000162, CL_bin_20_GM001563

Subsystem: Alternate Carbon Metabolism